Cardiolipin Biosynthesis CL(22:5(4Z,7Z,10Z,13Z,16Z)/22:6(4Z,7Z,10Z,13Z,16Z,19Z)/18:2(9Z,12Z)/22:6(4Z,7Z,10Z,13Z,16Z,19Z)) (SMP0287607)

Organism: Homo sapiens
Category: Metabolite Pathway / Metabolic

Description
Cardiolipin (CL) is an important component of the inner mitochondrial membrane where it constitutes about 20% of the total lipid composition. It is essential for the optimal function of numerous enzymes that are involved in mitochondrial energy metabolism (Wikipedia). Cardiolipin biosynthesis occurs mainly in the mitochondria, but there also exists an alternative synthesis route for CDP-diacylglycerol that takes place in the endoplasmic reticulum. This second route may supplement this pathway. All membrane-localized enzymes are coloured dark green in the image. First, dihydroxyacetone phosphate (or glycerone phosphate) from glycolysis is used by the cytosolic enzyme glycerol-3-phosphate dehydrogenase [NAD(+)] to synthesize sn-glycerol 3-phosphate. Second, the mitochondrial outer membrane enzyme glycerol-3-phosphate acyltransferase esterifies an acyl-group to the sn-1 position of sn-glycerol 3-phosphate to form 1-acyl-sn-glycerol 3-phosphate (lysophosphatidic acid or LPA). Third, the enzyme 1-acyl-sn-glycerol-3-phosphate acyltransferase converts LPA into phosphatidic acid (PA or 1,2-diacyl-sn-glycerol 3-phosphate) by esterifying an acyl-group to the sn-2 position of the glycerol backbone. PA is then transferred to the inner mitochondrial membrane to continue cardiolipin synthesis. Fourth, magnesium-dependent phosphatidate cytidylyltransferase catalyzes the conversion of PA into CDP-diacylglycerol. Fifth, CDP-diacylglycerol--glycerol-3-phosphate 3-phosphatidyltransferase synthesizes phosphatidylglycerophosphate (PGP). Sixth, phosphatidylglycerophosphatase and protein-tyrosine phosphatase dephosphorylates PGP to form phosphatidylglycerol (PG). Last, cardiolipin synthase catalyzes the synthesis of cardiolipin by transferring a phosphatidyl group from a second CDP-diacylglycerol to PG. It requires a divalent metal cation cofactor.

Proteins
Glycerol-3-phosphate dehydrogenase [NAD(+)], cytoplasmic (GPD1, P21695); 1-Acyl-sn-glycerol-3-phosphate acyltransferase epsilon (AGPAT5, Q9NUQ2); Phosphatidate cytidylyltransferase 2 (CDS2, O95674); CDP-diacylglycerol--glycerol-3-phosphate 3-phosphatidyltransferase, mitochondrial (PGS1, Q32NB8); Phosphatidylglycerophosphatase and protein-tyrosine phosphatase 1 (PTPMT1, Q8WUK0); Cardiolipin synthase (CRLS1, Q9UJA2); Glycerol-3-phosphate acyltransferase

Genes in the diagram
GPAM

Metabolites
CDP-DG(18:2(9Z,12Z)/22:6(4Z,7Z,10Z,13Z,16Z,19Z)); CDP-DG(22:5(4Z,7Z,10Z,13Z,16Z)/22:6(4Z,7Z,10Z,13Z,16Z,19Z)); Coenzyme A; Cytidine monophosphate; Cytidine triphosphate; Dihydroxyacetone phosphate; Docosahexaenoyl-CoA; Glycerol 3-phosphate; Hydrogen Ion; LysoPA(22:5(4Z,7Z,10Z,13Z,16Z)/0:0); NAD; NADH; Osbondoyl-CoA; PA(22:5(4Z,7Z,10Z,13Z,16Z)/22:6(4Z,7Z,10Z,13Z,16Z,19Z)); PG(16:0/16:0); PGP(22:5(4Z,7Z,10Z,13Z,16Z)/22:6(4Z,7Z,10Z,13Z,16Z,19Z)); Phosphate; Pyrophosphate; Water

Reactions among these elements
1. Dihydroxyacetone phosphate + NADH => Glycerol 3-phosphate + NAD; catalyst: Glycerol-3-phosphate dehydrogenase [NAD(+)], cytoplasmic (GPD1)
2. Osbondoyl-CoA + Glycerol 3-phosphate => Coenzyme A + LysoPA(22:5(4Z,7Z,10Z,13Z,16Z)/0:0); catalyst: Glycerol-3-phosphate acyltransferase (GPAM)
3. LysoPA(22:5(4Z,7Z,10Z,13Z,16Z)/0:0) + Docosahexaenoyl-CoA => PA(22:5(4Z,7Z,10Z,13Z,16Z)/22:6(4Z,7Z,10Z,13Z,16Z,19Z)) + Coenzyme A; catalyst: 1-Acyl-sn-glycerol-3-phosphate acyltransferase epsilon (AGPAT5)
4. Cytidine triphosphate + PA(22:5(4Z,7Z,10Z,13Z,16Z)/22:6(4Z,7Z,10Z,13Z,16Z,19Z)) => Pyrophosphate + CDP-DG(22:5(4Z,7Z,10Z,13Z,16Z)/22:6(4Z,7Z,10Z,13Z,16Z,19Z)); catalyst: Phosphatidate cytidylyltransferase 2 (CDS2)
5. CDP-DG(22:5(4Z,7Z,10Z,13Z,16Z)/22:6(4Z,7Z,10Z,13Z,16Z,19Z)) + Glycerol 3-phosphate => PGP(22:5(4Z,7Z,10Z,13Z,16Z)/22:6(4Z,7Z,10Z,13Z,16Z,19Z)) + Cytidine monophosphate; catalyst: CDP-diacylglycerol--glycerol-3-phosphate 3-phosphatidyltransferase, mitochondrial (PGS1)

References
PMID 16678169, PMID 21173190, PMID 22409430, PMID 16460752, PMID 24549054, PMID 7772607, PMID 14702039, PMID 17974005